One subsystem of iML1515_TGECKO (SchubertP/DeleteriousGenes), a genome-scale metabolic model of Escherichia coli str. K-12 substr. MG1655: 2194 reactions and 6 genes (part 4 of 16).

415. D-lactate transport via diffusion (extracellular to periplasm) (iso3)
   D-Lactate [extracellular space] + 0.587179 Outer membrane porin N [extracellular space] → D-Lactate [periplasm] + flux forward coupling for R_D_LACtex [cytosol]
   Genes: ompN

416. D-lactate transport via diffusion (extracellular to periplasm) (rev) (iso3)
   D-Lactate [periplasm] + 0.587179 Outer membrane porin N [extracellular space] → D-Lactate [extracellular space] + flux reverse coupling for R_D_LACtex [cytosol]
   Genes: ompN

417. D-lactate transport via diffusion (extracellular to periplasm) (iso4)
   D-Lactate [extracellular space] + 0.188196 Outer membrane porin C [extracellular space] → D-Lactate [periplasm] + flux forward coupling for R_D_LACtex [cytosol]
   Genes: ompC

418. D-lactate transport via diffusion (extracellular to periplasm) (rev) (iso4)
   D-Lactate [periplasm] + 0.188196 Outer membrane porin C [extracellular space] → D-Lactate [extracellular space] + flux reverse coupling for R_D_LACtex [cytosol]
   Genes: ompC

419. Ornithine transport via diffusion (extracellular to periplasm) (iso1)
   Ornithine [extracellular space] + 0.712857 Outer membrane porin PhoE [extracellular space] → Ornithine [periplasm] + flux forward coupling for R_ORNtex [cytosol]
   Genes: phoE

420. Ornithine transport via diffusion (extracellular to periplasm) (rev) (iso1)
   Ornithine [periplasm] + 0.712857 Outer membrane porin PhoE [extracellular space] → Ornithine [extracellular space] + flux reverse coupling for R_ORNtex [cytosol]
   Genes: phoE

421. Ornithine transport via diffusion (extracellular to periplasm) (iso2)
   Ornithine [extracellular space] + 0.183371 Outer membrane porin F [extracellular space] → Ornithine [periplasm] + flux forward coupling for R_ORNtex [cytosol]
   Genes: ompF

422. Ornithine transport via diffusion (extracellular to periplasm) (rev) (iso2)
   Ornithine [periplasm] + 0.183371 Outer membrane porin F [extracellular space] → Ornithine [extracellular space] + flux reverse coupling for R_ORNtex [cytosol]
   Genes: ompF

423. Ornithine transport via diffusion (extracellular to periplasm) (iso3)
   Ornithine [extracellular space] + 0.587179 Outer membrane porin N [extracellular space] → Ornithine [periplasm] + flux forward coupling for R_ORNtex [cytosol]
   Genes: ompN

424. Ornithine transport via diffusion (extracellular to periplasm) (rev) (iso3)
   Ornithine [periplasm] + 0.587179 Outer membrane porin N [extracellular space] → Ornithine [extracellular space] + flux reverse coupling for R_ORNtex [cytosol]
   Genes: ompN

425. Ornithine transport via diffusion (extracellular to periplasm) (iso4)
   Ornithine [extracellular space] + 0.188196 Outer membrane porin C [extracellular space] → Ornithine [periplasm] + flux forward coupling for R_ORNtex [cytosol]
   Genes: ompC

426. Ornithine transport via diffusion (extracellular to periplasm) (rev) (iso4)
   Ornithine [periplasm] + 0.188196 Outer membrane porin C [extracellular space] → Ornithine [extracellular space] + flux reverse coupling for R_ORNtex [cytosol]
   Genes: ompC

427. Fructoselysine transporter via diffusion (extracellular) (iso1)
   Fructoselysine [extracellular space] + 0.712857 Outer membrane porin PhoE [extracellular space] → Fructoselysine [periplasm] + flux forward coupling for R_FRULYStex [cytosol]
   Genes: phoE

428. Fructoselysine transporter via diffusion (extracellular) (rev) (iso1)
   Fructoselysine [periplasm] + 0.712857 Outer membrane porin PhoE [extracellular space] → Fructoselysine [extracellular space] + flux reverse coupling for R_FRULYStex [cytosol]
   Genes: phoE

429. Fructoselysine transporter via diffusion (extracellular) (iso2)
   Fructoselysine [extracellular space] + 0.183371 Outer membrane porin F [extracellular space] → Fructoselysine [periplasm] + flux forward coupling for R_FRULYStex [cytosol]
   Genes: ompF

430. Fructoselysine transporter via diffusion (extracellular) (rev) (iso2)
   Fructoselysine [periplasm] + 0.183371 Outer membrane porin F [extracellular space] → Fructoselysine [extracellular space] + flux reverse coupling for R_FRULYStex [cytosol]
   Genes: ompF

431. Fructoselysine transporter via diffusion (extracellular) (iso3)
   Fructoselysine [extracellular space] + 0.587179 Outer membrane porin N [extracellular space] → Fructoselysine [periplasm] + flux forward coupling for R_FRULYStex [cytosol]
   Genes: ompN

432. Fructoselysine transporter via diffusion (extracellular) (rev) (iso3)
   Fructoselysine [periplasm] + 0.587179 Outer membrane porin N [extracellular space] → Fructoselysine [extracellular space] + flux reverse coupling for R_FRULYStex [cytosol]
   Genes: ompN

433. Fructoselysine transporter via diffusion (extracellular) (iso4)
   Fructoselysine [extracellular space] + 0.188196 Outer membrane porin C [extracellular space] → Fructoselysine [periplasm] + flux forward coupling for R_FRULYStex [cytosol]
   Genes: ompC

434. Fructoselysine transporter via diffusion (extracellular) (rev) (iso4)
   Fructoselysine [periplasm] + 0.188196 Outer membrane porin C [extracellular space] → Fructoselysine [extracellular space] + flux reverse coupling for R_FRULYStex [cytosol]
   Genes: ompC

435. L-aspartate transport via diffusion (extracellular to periplasm) (iso1)
   L-Aspartate [extracellular space] + 0.712857 Outer membrane porin PhoE [extracellular space] → L-Aspartate [periplasm] + flux forward coupling for R_ASPtex [cytosol]
   Genes: phoE

436. L-aspartate transport via diffusion (extracellular to periplasm) (rev) (iso1)
   L-Aspartate [periplasm] + 0.712857 Outer membrane porin PhoE [extracellular space] → L-Aspartate [extracellular space] + flux reverse coupling for R_ASPtex [cytosol]
   Genes: phoE

437. L-aspartate transport via diffusion (extracellular to periplasm) (iso2)
   L-Aspartate [extracellular space] + 0.183371 Outer membrane porin F [extracellular space] → L-Aspartate [periplasm] + flux forward coupling for R_ASPtex [cytosol]
   Genes: ompF

438. L-aspartate transport via diffusion (extracellular to periplasm) (rev) (iso2)
   L-Aspartate [periplasm] + 0.183371 Outer membrane porin F [extracellular space] → L-Aspartate [extracellular space] + flux reverse coupling for R_ASPtex [cytosol]
   Genes: ompF

439. L-aspartate transport via diffusion (extracellular to periplasm) (iso3)
   L-Aspartate [extracellular space] + 0.587179 Outer membrane porin N [extracellular space] → L-Aspartate [periplasm] + flux forward coupling for R_ASPtex [cytosol]
   Genes: ompN

440. L-aspartate transport via diffusion (extracellular to periplasm) (rev) (iso3)
   L-Aspartate [periplasm] + 0.587179 Outer membrane porin N [extracellular space] → L-Aspartate [extracellular space] + flux reverse coupling for R_ASPtex [cytosol]
   Genes: ompN

441. L-aspartate transport via diffusion (extracellular to periplasm) (iso4)
   L-Aspartate [extracellular space] + 0.188196 Outer membrane porin C [extracellular space] → L-Aspartate [periplasm] + flux forward coupling for R_ASPtex [cytosol]
   Genes: ompC

442. L-aspartate transport via diffusion (extracellular to periplasm) (rev) (iso4)
   L-Aspartate [periplasm] + 0.188196 Outer membrane porin C [extracellular space] → L-Aspartate [extracellular space] + flux reverse coupling for R_ASPtex [cytosol]
   Genes: ompC

443. L-phenylalanine transport via diffusion (extracellular to periplasm) (iso1)
   L-Phenylalanine [extracellular space] + 0.712857 Outer membrane porin PhoE [extracellular space] → L-Phenylalanine [periplasm] + flux forward coupling for R_PHEtex [cytosol]
   Genes: phoE

444. L-phenylalanine transport via diffusion (extracellular to periplasm) (rev) (iso1)
   L-Phenylalanine [periplasm] + 0.712857 Outer membrane porin PhoE [extracellular space] → L-Phenylalanine [extracellular space] + flux reverse coupling for R_PHEtex [cytosol]
   Genes: phoE

445. L-phenylalanine transport via diffusion (extracellular to periplasm) (iso2)
   L-Phenylalanine [extracellular space] + 0.136289 Outer membrane porin F [extracellular space] → L-Phenylalanine [periplasm] + flux forward coupling for R_PHEtex [cytosol]
   Genes: ompF

446. L-phenylalanine transport via diffusion (extracellular to periplasm) (rev) (iso2)
   L-Phenylalanine [periplasm] + 0.136289 Outer membrane porin F [extracellular space] → L-Phenylalanine [extracellular space] + flux reverse coupling for R_PHEtex [cytosol]
   Genes: ompF

447. L-phenylalanine transport via diffusion (extracellular to periplasm) (iso3)
   L-Phenylalanine [extracellular space] + 0.587179 Outer membrane porin N [extracellular space] → L-Phenylalanine [periplasm] + flux forward coupling for R_PHEtex [cytosol]
   Genes: ompN

448. L-phenylalanine transport via diffusion (extracellular to periplasm) (rev) (iso3)
   L-Phenylalanine [periplasm] + 0.587179 Outer membrane porin N [extracellular space] → L-Phenylalanine [extracellular space] + flux reverse coupling for R_PHEtex [cytosol]
   Genes: ompN

449. L-phenylalanine transport via diffusion (extracellular to periplasm) (iso4)
   L-Phenylalanine [extracellular space] + 0.134426 Outer membrane porin C [extracellular space] → L-Phenylalanine [periplasm] + flux forward coupling for R_PHEtex [cytosol]
   Genes: ompC

450. L-phenylalanine transport via diffusion (extracellular to periplasm) (rev) (iso4)
   L-Phenylalanine [periplasm] + 0.134426 Outer membrane porin C [extracellular space] → L-Phenylalanine [extracellular space] + flux reverse coupling for R_PHEtex [cytosol]
   Genes: ompC

451. L-rhamnose transport via diffusion (extracellular to periplasm) (iso1)
   L-Rhamnose [extracellular space] + 0.712857 Outer membrane porin PhoE [extracellular space] → L-Rhamnose [periplasm] + flux forward coupling for R_RMNtex [cytosol]
   Genes: phoE

452. L-rhamnose transport via diffusion (extracellular to periplasm) (rev) (iso1)
   L-Rhamnose [periplasm] + 0.712857 Outer membrane porin PhoE [extracellular space] → L-Rhamnose [extracellular space] + flux reverse coupling for R_RMNtex [cytosol]
   Genes: phoE

453. L-rhamnose transport via diffusion (extracellular to periplasm) (iso2)
   L-Rhamnose [extracellular space] + 0.136289 Outer membrane porin F [extracellular space] → L-Rhamnose [periplasm] + flux forward coupling for R_RMNtex [cytosol]
   Genes: ompF

454. L-rhamnose transport via diffusion (extracellular to periplasm) (rev) (iso2)
   L-Rhamnose [periplasm] + 0.136289 Outer membrane porin F [extracellular space] → L-Rhamnose [extracellular space] + flux reverse coupling for R_RMNtex [cytosol]
   Genes: ompF

455. L-rhamnose transport via diffusion (extracellular to periplasm) (iso3)
   L-Rhamnose [extracellular space] + 0.587179 Outer membrane porin N [extracellular space] → L-Rhamnose [periplasm] + flux forward coupling for R_RMNtex [cytosol]
   Genes: ompN

456. L-rhamnose transport via diffusion (extracellular to periplasm) (rev) (iso3)
   L-Rhamnose [periplasm] + 0.587179 Outer membrane porin N [extracellular space] → L-Rhamnose [extracellular space] + flux reverse coupling for R_RMNtex [cytosol]
   Genes: ompN

457. L-rhamnose transport via diffusion (extracellular to periplasm) (iso4)
   L-Rhamnose [extracellular space] + 0.134426 Outer membrane porin C [extracellular space] → L-Rhamnose [periplasm] + flux forward coupling for R_RMNtex [cytosol]
   Genes: ompC

458. L-rhamnose transport via diffusion (extracellular to periplasm) (rev) (iso4)
   L-Rhamnose [periplasm] + 0.134426 Outer membrane porin C [extracellular space] → L-Rhamnose [extracellular space] + flux reverse coupling for R_RMNtex [cytosol]
   Genes: ompC

459. Lactose transport via diffusion (extracellular to periplasm) (iso1)
   Lactose [extracellular space] + 0.712857 Outer membrane porin PhoE [extracellular space] → Lactose [periplasm] + flux forward coupling for R_LCTStex [cytosol]
   Genes: phoE

460. Lactose transport via diffusion (extracellular to periplasm) (rev) (iso1)
   Lactose [periplasm] + 0.712857 Outer membrane porin PhoE [extracellular space] → Lactose [extracellular space] + flux reverse coupling for R_LCTStex [cytosol]
   Genes: phoE

461. Lactose transport via diffusion (extracellular to periplasm) (iso2)
   Lactose [extracellular space] + 0.136289 Outer membrane porin F [extracellular space] → Lactose [periplasm] + flux forward coupling for R_LCTStex [cytosol]
   Genes: ompF

462. Lactose transport via diffusion (extracellular to periplasm) (rev) (iso2)
   Lactose [periplasm] + 0.136289 Outer membrane porin F [extracellular space] → Lactose [extracellular space] + flux reverse coupling for R_LCTStex [cytosol]
   Genes: ompF

463. Lactose transport via diffusion (extracellular to periplasm) (iso3)
   Lactose [extracellular space] + 0.587179 Outer membrane porin N [extracellular space] → Lactose [periplasm] + flux forward coupling for R_LCTStex [cytosol]
   Genes: ompN

464. Lactose transport via diffusion (extracellular to periplasm) (rev) (iso3)
   Lactose [periplasm] + 0.587179 Outer membrane porin N [extracellular space] → Lactose [extracellular space] + flux reverse coupling for R_LCTStex [cytosol]
   Genes: ompN

465. Lactose transport via diffusion (extracellular to periplasm) (iso4)
   Lactose [extracellular space] + 0.134426 Outer membrane porin C [extracellular space] → Lactose [periplasm] + flux forward coupling for R_LCTStex [cytosol]
   Genes: ompC

466. Lactose transport via diffusion (extracellular to periplasm) (rev) (iso4)
   Lactose [periplasm] + 0.134426 Outer membrane porin C [extracellular space] → Lactose [extracellular space] + flux reverse coupling for R_LCTStex [cytosol]
   Genes: ompC

467. L-leucine transport via diffusion (extracellular to periplasm) (iso1)
   L-Leucine [extracellular space] + 0.712857 Outer membrane porin PhoE [extracellular space] → L-Leucine [periplasm] + flux forward coupling for R_LEUtex [cytosol]
   Genes: phoE

468. L-leucine transport via diffusion (extracellular to periplasm) (rev) (iso1)
   L-Leucine [periplasm] + 0.712857 Outer membrane porin PhoE [extracellular space] → L-Leucine [extracellular space] + flux reverse coupling for R_LEUtex [cytosol]
   Genes: phoE

469. L-leucine transport via diffusion (extracellular to periplasm) (iso2)
   L-Leucine [extracellular space] + 0.136289 Outer membrane porin F [extracellular space] → L-Leucine [periplasm] + flux forward coupling for R_LEUtex [cytosol]
   Genes: ompF

470. L-leucine transport via diffusion (extracellular to periplasm) (rev) (iso2)
   L-Leucine [periplasm] + 0.136289 Outer membrane porin F [extracellular space] → L-Leucine [extracellular space] + flux reverse coupling for R_LEUtex [cytosol]
   Genes: ompF

471. L-leucine transport via diffusion (extracellular to periplasm) (iso3)
   L-Leucine [extracellular space] + 0.587179 Outer membrane porin N [extracellular space] → L-Leucine [periplasm] + flux forward coupling for R_LEUtex [cytosol]
   Genes: ompN

472. L-leucine transport via diffusion (extracellular to periplasm) (rev) (iso3)
   L-Leucine [periplasm] + 0.587179 Outer membrane porin N [extracellular space] → L-Leucine [extracellular space] + flux reverse coupling for R_LEUtex [cytosol]
   Genes: ompN

473. L-leucine transport via diffusion (extracellular to periplasm) (iso4)
   L-Leucine [extracellular space] + 0.134426 Outer membrane porin C [extracellular space] → L-Leucine [periplasm] + flux forward coupling for R_LEUtex [cytosol]
   Genes: ompC

474. L-leucine transport via diffusion (extracellular to periplasm) (rev) (iso4)
   L-Leucine [periplasm] + 0.134426 Outer membrane porin C [extracellular space] → L-Leucine [extracellular space] + flux reverse coupling for R_LEUtex [cytosol]
   Genes: ompC

475. L-lysine transport via diffusion (extracellular to periplasm) (iso1)
   L-Lysine [extracellular space] + 0.712857 Outer membrane porin PhoE [extracellular space] → L-Lysine [periplasm] + flux forward coupling for R_LYStex [cytosol]
   Genes: phoE

476. L-lysine transport via diffusion (extracellular to periplasm) (rev) (iso1)
   L-Lysine [periplasm] + 0.712857 Outer membrane porin PhoE [extracellular space] → L-Lysine [extracellular space] + flux reverse coupling for R_LYStex [cytosol]
   Genes: phoE

477. L-lysine transport via diffusion (extracellular to periplasm) (iso2)
   L-Lysine [extracellular space] + 0.183371 Outer membrane porin F [extracellular space] → L-Lysine [periplasm] + flux forward coupling for R_LYStex [cytosol]
   Genes: ompF

478. L-lysine transport via diffusion (extracellular to periplasm) (rev) (iso2)
   L-Lysine [periplasm] + 0.183371 Outer membrane porin F [extracellular space] → L-Lysine [extracellular space] + flux reverse coupling for R_LYStex [cytosol]
   Genes: ompF

479. L-lysine transport via diffusion (extracellular to periplasm) (iso3)
   L-Lysine [extracellular space] + 0.587179 Outer membrane porin N [extracellular space] → L-Lysine [periplasm] + flux forward coupling for R_LYStex [cytosol]
   Genes: ompN

480. L-lysine transport via diffusion (extracellular to periplasm) (rev) (iso3)
   L-Lysine [periplasm] + 0.587179 Outer membrane porin N [extracellular space] → L-Lysine [extracellular space] + flux reverse coupling for R_LYStex [cytosol]
   Genes: ompN

481. L-lysine transport via diffusion (extracellular to periplasm) (iso4)
   L-Lysine [extracellular space] + 0.188196 Outer membrane porin C [extracellular space] → L-Lysine [periplasm] + flux forward coupling for R_LYStex [cytosol]
   Genes: ompC

482. L-lysine transport via diffusion (extracellular to periplasm) (rev) (iso4)
   L-Lysine [periplasm] + 0.188196 Outer membrane porin C [extracellular space] → L-Lysine [extracellular space] + flux reverse coupling for R_LYStex [cytosol]
   Genes: ompC

483. L-Lyxose transport via diffusion (extracellular to periplasm) (iso1)
   L-Lyxose [extracellular space] + 0.712857 Outer membrane porin PhoE [extracellular space] → L-Lyxose [periplasm] + flux forward coupling for R_LYXtex [cytosol]
   Genes: phoE

484. L-Lyxose transport via diffusion (extracellular to periplasm) (rev) (iso1)
   L-Lyxose [periplasm] + 0.712857 Outer membrane porin PhoE [extracellular space] → L-Lyxose [extracellular space] + flux reverse coupling for R_LYXtex [cytosol]
   Genes: phoE

485. L-Lyxose transport via diffusion (extracellular to periplasm) (iso2)
   L-Lyxose [extracellular space] + 0.136289 Outer membrane porin F [extracellular space] → L-Lyxose [periplasm] + flux forward coupling for R_LYXtex [cytosol]
   Genes: ompF

486. L-Lyxose transport via diffusion (extracellular to periplasm) (rev) (iso2)
   L-Lyxose [periplasm] + 0.136289 Outer membrane porin F [extracellular space] → L-Lyxose [extracellular space] + flux reverse coupling for R_LYXtex [cytosol]
   Genes: ompF

487. L-Lyxose transport via diffusion (extracellular to periplasm) (iso3)
   L-Lyxose [extracellular space] + 0.587179 Outer membrane porin N [extracellular space] → L-Lyxose [periplasm] + flux forward coupling for R_LYXtex [cytosol]
   Genes: ompN

488. L-Lyxose transport via diffusion (extracellular to periplasm) (rev) (iso3)
   L-Lyxose [periplasm] + 0.587179 Outer membrane porin N [extracellular space] → L-Lyxose [extracellular space] + flux reverse coupling for R_LYXtex [cytosol]
   Genes: ompN

489. L-Lyxose transport via diffusion (extracellular to periplasm) (iso4)
   L-Lyxose [extracellular space] + 0.134426 Outer membrane porin C [extracellular space] → L-Lyxose [periplasm] + flux forward coupling for R_LYXtex [cytosol]
   Genes: ompC

490. L-Lyxose transport via diffusion (extracellular to periplasm) (rev) (iso4)
   L-Lyxose [periplasm] + 0.134426 Outer membrane porin C [extracellular space] → L-Lyxose [extracellular space] + flux reverse coupling for R_LYXtex [cytosol]
   Genes: ompC

491. D-mannose transport via diffusion (extracellular to periplasm) (iso1)
   D-Mannose [extracellular space] + 0.712857 Outer membrane porin PhoE [extracellular space] → D-Mannose [periplasm] + flux forward coupling for R_MANtex [cytosol]
   Genes: phoE

492. D-mannose transport via diffusion (extracellular to periplasm) (rev) (iso1)
   D-Mannose [periplasm] + 0.712857 Outer membrane porin PhoE [extracellular space] → D-Mannose [extracellular space] + flux reverse coupling for R_MANtex [cytosol]
   Genes: phoE

493. D-mannose transport via diffusion (extracellular to periplasm) (iso2)
   D-Mannose [extracellular space] + 0.136289 Outer membrane porin F [extracellular space] → D-Mannose [periplasm] + flux forward coupling for R_MANtex [cytosol]
   Genes: ompF

494. D-mannose transport via diffusion (extracellular to periplasm) (rev) (iso2)
   D-Mannose [periplasm] + 0.136289 Outer membrane porin F [extracellular space] → D-Mannose [extracellular space] + flux reverse coupling for R_MANtex [cytosol]
   Genes: ompF

495. D-mannose transport via diffusion (extracellular to periplasm) (iso3)
   D-Mannose [extracellular space] + 0.587179 Outer membrane porin N [extracellular space] → D-Mannose [periplasm] + flux forward coupling for R_MANtex [cytosol]
   Genes: ompN

496. D-mannose transport via diffusion (extracellular to periplasm) (rev) (iso3)
   D-Mannose [periplasm] + 0.587179 Outer membrane porin N [extracellular space] → D-Mannose [extracellular space] + flux reverse coupling for R_MANtex [cytosol]
   Genes: ompN

497. D-mannose transport via diffusion (extracellular to periplasm) (iso4)
   D-Mannose [extracellular space] + 0.134426 Outer membrane porin C [extracellular space] → D-Mannose [periplasm] + flux forward coupling for R_MANtex [cytosol]
   Genes: ompC

498. D-mannose transport via diffusion (extracellular to periplasm) (rev) (iso4)
   D-Mannose [periplasm] + 0.134426 Outer membrane porin C [extracellular space] → D-Mannose [extracellular space] + flux reverse coupling for R_MANtex [cytosol]
   Genes: ompC

499. Mannose 6-phosphate transport via diffusion (extracellular to periplasm) (iso1)
   D-Mannose 6-phosphate [extracellular space] + 0.712857 Outer membrane porin PhoE [extracellular space] → D-Mannose 6-phosphate [periplasm] + flux forward coupling for R_MAN6Ptex [cytosol]
   Genes: phoE

500. Mannose 6-phosphate transport via diffusion (extracellular to periplasm) (rev) (iso1)
   D-Mannose 6-phosphate [periplasm] + 0.712857 Outer membrane porin PhoE [extracellular space] → D-Mannose 6-phosphate [extracellular space] + flux reverse coupling for R_MAN6Ptex [cytosol]
   Genes: phoE

501. Mannose 6-phosphate transport via diffusion (extracellular to periplasm) (iso2)
   D-Mannose 6-phosphate [extracellular space] + 0.183371 Outer membrane porin F [extracellular space] → D-Mannose 6-phosphate [periplasm] + flux forward coupling for R_MAN6Ptex [cytosol]
   Genes: ompF

502. Mannose 6-phosphate transport via diffusion (extracellular to periplasm) (rev) (iso2)
   D-Mannose 6-phosphate [periplasm] + 0.183371 Outer membrane porin F [extracellular space] → D-Mannose 6-phosphate [extracellular space] + flux reverse coupling for R_MAN6Ptex [cytosol]
   Genes: ompF

503. Mannose 6-phosphate transport via diffusion (extracellular to periplasm) (iso3)
   D-Mannose 6-phosphate [extracellular space] + 0.587179 Outer membrane porin N [extracellular space] → D-Mannose 6-phosphate [periplasm] + flux forward coupling for R_MAN6Ptex [cytosol]
   Genes: ompN

504. Mannose 6-phosphate transport via diffusion (extracellular to periplasm) (rev) (iso3)
   D-Mannose 6-phosphate [periplasm] + 0.587179 Outer membrane porin N [extracellular space] → D-Mannose 6-phosphate [extracellular space] + flux reverse coupling for R_MAN6Ptex [cytosol]
   Genes: ompN

505. Mannose 6-phosphate transport via diffusion (extracellular to periplasm) (iso4)
   D-Mannose 6-phosphate [extracellular space] + 0.188196 Outer membrane porin C [extracellular space] → D-Mannose 6-phosphate [periplasm] + flux forward coupling for R_MAN6Ptex [cytosol]
   Genes: ompC

506. Mannose 6-phosphate transport via diffusion (extracellular to periplasm) (rev) (iso4)
   D-Mannose 6-phosphate [periplasm] + 0.188196 Outer membrane porin C [extracellular space] → D-Mannose 6-phosphate [extracellular space] + flux reverse coupling for R_MAN6Ptex [cytosol]
   Genes: ompC

507. Melibiose transport via diffusion (extracellular to periplasm) (iso1)
   Melibiose [extracellular space] + 0.712857 Outer membrane porin PhoE [extracellular space] → Melibiose [periplasm]
   Genes: phoE

508. Melibiose transport via diffusion (extracellular to periplasm) (iso1) (rev)
   Melibiose [periplasm] + 0.712857 Outer membrane porin PhoE [extracellular space] → Melibiose [extracellular space]
   Genes: phoE

509. Melibiose transport via diffusion (extracellular to periplasm) (iso2)
   Melibiose [extracellular space] + 0.136289 Outer membrane porin F [extracellular space] → Melibiose [periplasm]
   Genes: ompF

510. Melibiose transport via diffusion (extracellular to periplasm) (iso2) (rev)
   Melibiose [periplasm] + 0.136289 Outer membrane porin F [extracellular space] → Melibiose [extracellular space]
   Genes: ompF

511. Melibiose transport via diffusion (extracellular to periplasm) (iso3)
   Melibiose [extracellular space] + 0.587179 Outer membrane porin N [extracellular space] → Melibiose [periplasm]
   Genes: ompN

512. Melibiose transport via diffusion (extracellular to periplasm) (iso3) (rev)
   Melibiose [periplasm] + 0.587179 Outer membrane porin N [extracellular space] → Melibiose [extracellular space]
   Genes: ompN

513. Melibiose transport via diffusion (extracellular to periplasm) (iso4)
   Melibiose [extracellular space] + 0.134426 Outer membrane porin C [extracellular space] → Melibiose [periplasm]
   Genes: ompC

514. Melibiose transport via diffusion (extracellular to periplasm) (iso4) (rev)
   Melibiose [periplasm] + 0.134426 Outer membrane porin C [extracellular space] → Melibiose [extracellular space]
   Genes: ompC

515. Dimethyl sulfoxide transport via diffusion (extracellular to periplasm) (iso1)
   Dimethyl sulfoxide [extracellular space] + 0.712857 Outer membrane porin PhoE [extracellular space] → Dimethyl sulfoxide [periplasm]
   Genes: phoE

516. Dimethyl sulfoxide transport via diffusion (extracellular to periplasm) (iso1) (rev)
   Dimethyl sulfoxide [periplasm] + 0.712857 Outer membrane porin PhoE [extracellular space] → Dimethyl sulfoxide [extracellular space]
   Genes: phoE

517. Dimethyl sulfoxide transport via diffusion (extracellular to periplasm) (iso2)
   Dimethyl sulfoxide [extracellular space] + 0.136289 Outer membrane porin F [extracellular space] → Dimethyl sulfoxide [periplasm]
   Genes: ompF

518. Dimethyl sulfoxide transport via diffusion (extracellular to periplasm) (iso2) (rev)
   Dimethyl sulfoxide [periplasm] + 0.136289 Outer membrane porin F [extracellular space] → Dimethyl sulfoxide [extracellular space]
   Genes: ompF

519. Dimethyl sulfoxide transport via diffusion (extracellular to periplasm) (iso3)
   Dimethyl sulfoxide [extracellular space] + 0.587179 Outer membrane porin N [extracellular space] → Dimethyl sulfoxide [periplasm]
   Genes: ompN

520. Dimethyl sulfoxide transport via diffusion (extracellular to periplasm) (iso3) (rev)
   Dimethyl sulfoxide [periplasm] + 0.587179 Outer membrane porin N [extracellular space] → Dimethyl sulfoxide [extracellular space]
   Genes: ompN

521. Dimethyl sulfoxide transport via diffusion (extracellular to periplasm) (iso4)
   Dimethyl sulfoxide [extracellular space] + 0.134426 Outer membrane porin C [extracellular space] → Dimethyl sulfoxide [periplasm]
   Genes: ompC

522. Dimethyl sulfoxide transport via diffusion (extracellular to periplasm) (iso4) (rev)
   Dimethyl sulfoxide [periplasm] + 0.134426 Outer membrane porin C [extracellular space] → Dimethyl sulfoxide [extracellular space]
   Genes: ompC

523. D-fructose transport via diffusion (extracellular to periplasm) (iso1)
   D-Fructose [extracellular space] + 0.712857 Outer membrane porin PhoE [extracellular space] → D-Fructose [periplasm] + flux forward coupling for R_FRUtex [cytosol]
   Genes: phoE

524. D-fructose transport via diffusion (extracellular to periplasm) (rev) (iso1)
   D-Fructose [periplasm] + 0.712857 Outer membrane porin PhoE [extracellular space] → D-Fructose [extracellular space] + flux reverse coupling for R_FRUtex [cytosol]
   Genes: phoE

525. D-fructose transport via diffusion (extracellular to periplasm) (iso2)
   D-Fructose [extracellular space] + 0.136289 Outer membrane porin F [extracellular space] → D-Fructose [periplasm] + flux forward coupling for R_FRUtex [cytosol]
   Genes: ompF

526. D-fructose transport via diffusion (extracellular to periplasm) (rev) (iso2)
   D-Fructose [periplasm] + 0.136289 Outer membrane porin F [extracellular space] → D-Fructose [extracellular space] + flux reverse coupling for R_FRUtex [cytosol]
   Genes: ompF

527. D-fructose transport via diffusion (extracellular to periplasm) (iso3)
   D-Fructose [extracellular space] + 0.587179 Outer membrane porin N [extracellular space] → D-Fructose [periplasm] + flux forward coupling for R_FRUtex [cytosol]
   Genes: ompN

528. D-fructose transport via diffusion (extracellular to periplasm) (rev) (iso3)
   D-Fructose [periplasm] + 0.587179 Outer membrane porin N [extracellular space] → D-Fructose [extracellular space] + flux reverse coupling for R_FRUtex [cytosol]
   Genes: ompN

529. D-fructose transport via diffusion (extracellular to periplasm) (iso4)
   D-Fructose [extracellular space] + 0.134426 Outer membrane porin C [extracellular space] → D-Fructose [periplasm] + flux forward coupling for R_FRUtex [cytosol]
   Genes: ompC

530. D-fructose transport via diffusion (extracellular to periplasm) (rev) (iso4)
   D-Fructose [periplasm] + 0.134426 Outer membrane porin C [extracellular space] → D-Fructose [extracellular space] + flux reverse coupling for R_FRUtex [cytosol]
   Genes: ompC

531. L-fucose transport via diffusion (extracellular to periplasm) (iso1)
   L-Fucose [extracellular space] + 0.712857 Outer membrane porin PhoE [extracellular space] → L-Fucose [periplasm] + flux forward coupling for R_FUCtex [cytosol]
   Genes: phoE

532. L-fucose transport via diffusion (extracellular to periplasm) (rev) (iso1)
   L-Fucose [periplasm] + 0.712857 Outer membrane porin PhoE [extracellular space] → L-Fucose [extracellular space] + flux reverse coupling for R_FUCtex [cytosol]
   Genes: phoE

533. L-fucose transport via diffusion (extracellular to periplasm) (iso2)
   L-Fucose [extracellular space] + 0.136289 Outer membrane porin F [extracellular space] → L-Fucose [periplasm] + flux forward coupling for R_FUCtex [cytosol]
   Genes: ompF

534. L-fucose transport via diffusion (extracellular to periplasm) (rev) (iso2)
   L-Fucose [periplasm] + 0.136289 Outer membrane porin F [extracellular space] → L-Fucose [extracellular space] + flux reverse coupling for R_FUCtex [cytosol]
   Genes: ompF

535. L-fucose transport via diffusion (extracellular to periplasm) (iso3)
   L-Fucose [extracellular space] + 0.587179 Outer membrane porin N [extracellular space] → L-Fucose [periplasm] + flux forward coupling for R_FUCtex [cytosol]
   Genes: ompN

536. L-fucose transport via diffusion (extracellular to periplasm) (rev) (iso3)
   L-Fucose [periplasm] + 0.587179 Outer membrane porin N [extracellular space] → L-Fucose [extracellular space] + flux reverse coupling for R_FUCtex [cytosol]
   Genes: ompN

537. L-fucose transport via diffusion (extracellular to periplasm) (iso4)
   L-Fucose [extracellular space] + 0.134426 Outer membrane porin C [extracellular space] → L-Fucose [periplasm] + flux forward coupling for R_FUCtex [cytosol]
   Genes: ompC

538. L-fucose transport via diffusion (extracellular to periplasm) (rev) (iso4)
   L-Fucose [periplasm] + 0.134426 Outer membrane porin C [extracellular space] → L-Fucose [extracellular space] + flux reverse coupling for R_FUCtex [cytosol]
   Genes: ompC

539. Fumarate transport via diffusion (extracellular to periplasm) (iso1)
   Fumarate [extracellular space] + 0.712857 Outer membrane porin PhoE [extracellular space] → Fumarate [periplasm] + flux forward coupling for R_FUMtex [cytosol]
   Genes: phoE

540. Fumarate transport via diffusion (extracellular to periplasm) (rev) (iso1)
   Fumarate [periplasm] + 0.712857 Outer membrane porin PhoE [extracellular space] → Fumarate [extracellular space] + flux reverse coupling for R_FUMtex [cytosol]
   Genes: phoE

541. Fumarate transport via diffusion (extracellular to periplasm) (iso2)
   Fumarate [extracellular space] + 0.183371 Outer membrane porin F [extracellular space] → Fumarate [periplasm] + flux forward coupling for R_FUMtex [cytosol]
   Genes: ompF

542. Fumarate transport via diffusion (extracellular to periplasm) (rev) (iso2)
   Fumarate [periplasm] + 0.183371 Outer membrane porin F [extracellular space] → Fumarate [extracellular space] + flux reverse coupling for R_FUMtex [cytosol]
   Genes: ompF

543. Fumarate transport via diffusion (extracellular to periplasm) (iso3)
   Fumarate [extracellular space] + 0.587179 Outer membrane porin N [extracellular space] → Fumarate [periplasm] + flux forward coupling for R_FUMtex [cytosol]
   Genes: ompN

544. Fumarate transport via diffusion (extracellular to periplasm) (rev) (iso3)
   Fumarate [periplasm] + 0.587179 Outer membrane porin N [extracellular space] → Fumarate [extracellular space] + flux reverse coupling for R_FUMtex [cytosol]
   Genes: ompN

545. Fumarate transport via diffusion (extracellular to periplasm) (iso4)
   Fumarate [extracellular space] + 0.188196 Outer membrane porin C [extracellular space] → Fumarate [periplasm] + flux forward coupling for R_FUMtex [cytosol]
   Genes: ompC

546. Fumarate transport via diffusion (extracellular to periplasm) (rev) (iso4)
   Fumarate [periplasm] + 0.188196 Outer membrane porin C [extracellular space] → Fumarate [extracellular space] + flux reverse coupling for R_FUMtex [cytosol]
   Genes: ompC

547. Iron (II) transport via diffusion (extracellular to periplasm) (iso1)
   Fe2+ [extracellular space] + 0.712857 Outer membrane porin PhoE [extracellular space] → Fe2+ [periplasm] + flux forward coupling for R_FE2tex [cytosol]
   Genes: phoE

548. Iron (II) transport via diffusion (extracellular to periplasm) (rev) (iso1)
   Fe2+ [periplasm] + 0.712857 Outer membrane porin PhoE [extracellular space] → Fe2+ [extracellular space] + flux reverse coupling for R_FE2tex [cytosol]
   Genes: phoE

549. Iron (II) transport via diffusion (extracellular to periplasm) (iso2)
   Fe2+ [extracellular space] + 0.183371 Outer membrane porin F [extracellular space] → Fe2+ [periplasm] + flux forward coupling for R_FE2tex [cytosol]
   Genes: ompF

550. Iron (II) transport via diffusion (extracellular to periplasm) (rev) (iso2)
   Fe2+ [periplasm] + 0.183371 Outer membrane porin F [extracellular space] → Fe2+ [extracellular space] + flux reverse coupling for R_FE2tex [cytosol]
   Genes: ompF

551. Iron (II) transport via diffusion (extracellular to periplasm) (iso3)
   Fe2+ [extracellular space] + 0.587179 Outer membrane porin N [extracellular space] → Fe2+ [periplasm] + flux forward coupling for R_FE2tex [cytosol]
   Genes: ompN

552. Iron (II) transport via diffusion (extracellular to periplasm) (rev) (iso3)
   Fe2+ [periplasm] + 0.587179 Outer membrane porin N [extracellular space] → Fe2+ [extracellular space] + flux reverse coupling for R_FE2tex [cytosol]
   Genes: ompN

553. Iron (II) transport via diffusion (extracellular to periplasm) (iso4)
   Fe2+ [extracellular space] + 0.188196 Outer membrane porin C [extracellular space] → Fe2+ [periplasm] + flux forward coupling for R_FE2tex [cytosol]
   Genes: ompC

554. Iron (II) transport via diffusion (extracellular to periplasm) (rev) (iso4)
   Fe2+ [periplasm] + 0.188196 Outer membrane porin C [extracellular space] → Fe2+ [extracellular space] + flux reverse coupling for R_FE2tex [cytosol]
   Genes: ompC

555. NMN transport via diffusion (extracellular to periplasm) (iso1)
   NMN [extracellular space] + 0.712857 Outer membrane porin PhoE [extracellular space] → NMN [periplasm] + flux forward coupling for R_NMNtex [cytosol]
   Genes: phoE

556. NMN transport via diffusion (extracellular to periplasm) (rev) (iso1)
   NMN [periplasm] + 0.712857 Outer membrane porin PhoE [extracellular space] → NMN [extracellular space] + flux reverse coupling for R_NMNtex [cytosol]
   Genes: phoE

Subsystem: Transport, Outer Membrane Porin